Cardiolipin Biosynthesis CL(13:0/15:0/18:2(9Z,11Z)/25:0) (SMP0666658)

Organism: Rattus norvegicus
Category: Metabolite Pathway / Metabolic
Propagated by homology from SMP0225960

Description
Cardiolipin (CL) is an important component of the inner mitochondrial membrane where it constitutes about 20% of the total lipid composition. It is essential for the optimal function of numerous enzymes that are involved in mitochondrial energy metabolism (Wikipedia). Cardiolipin biosynthesis occurs mainly in the mitochondria, but there also exists an alternative synthesis route for CDP-diacylglycerol that takes place in the endoplasmic reticulum. This second route may supplement this pathway. All membrane-localized enzymes are coloured dark green in the image. First, dihydroxyacetone phosphate (or glycerone phosphate) from glycolysis is used by the cytosolic enzyme glycerol-3-phosphate dehydrogenase [NAD(+)] to synthesize sn-glycerol 3-phosphate. Second, the mitochondrial outer membrane enzyme glycerol-3-phosphate acyltransferase esterifies an acyl-group to the sn-1 position of sn-glycerol 3-phosphate to form 1-acyl-sn-glycerol 3-phosphate (lysophosphatidic acid or LPA). Third, the enzyme 1-acyl-sn-glycerol-3-phosphate acyltransferase converts LPA into phosphatidic acid (PA or 1,2-diacyl-sn-glycerol 3-phosphate) by esterifying an acyl-group to the sn-2 position of the glycerol backbone. PA is then transferred to the inner mitochondrial membrane to continue cardiolipin synthesis. Fourth, magnesium-dependent phosphatidate cytidylyltransferase catalyzes the conversion of PA into CDP-diacylglycerol. Fifth, CDP-diacylglycerol--glycerol-3-phosphate 3-phosphatidyltransferase synthesizes phosphatidylglycerophosphate (PGP). Sixth, phosphatidylglycerophosphatase and protein-tyrosine phosphatase dephosphorylates PGP to form phosphatidylglycerol (PG). Last, cardiolipin synthase catalyzes the synthesis of cardiolipin by transferring a phosphatidyl group from a second CDP-diacylglycerol to PG. It requires a divalent metal cation cofactor.

References
PMID 15057822, PMID 22673903, PMID 15489334, PMID 15632090